Patatin-like phospholipase domain-containing protein 4 (gene PNPLA4, UniProt P41247, HMDBP03160, locus Xp22.3); also called Protein GS2 (part 26 of 28)

Organism: Homo sapiens

Associated metabolites:
TG(22:5(4Z,7Z,10Z,13Z,16Z)/18:3(9Z,12Z,15Z)/O-18:0); TG(22:5(4Z,7Z,10Z,13Z,16Z)/18:4(6Z,9Z,12Z,15Z)/22:5(4Z,7Z,10Z,13Z,16Z)); TG(22:5(4Z,7Z,10Z,13Z,16Z)/18:4(6Z,9Z,12Z,15Z)/18:3(9Z,12Z,15Z)); TG(22:5(4Z,7Z,10Z,13Z,16Z)/18:4(6Z,9Z,12Z,15Z)/18:4(6Z,9Z,12Z,15Z)); TG(22:5(4Z,7Z,10Z,13Z,16Z)/18:4(6Z,9Z,12Z,15Z)/20:4(8Z,11Z,14Z,17Z)); TG(22:5(4Z,7Z,10Z,13Z,16Z)/18:4(6Z,9Z,12Z,15Z)/20:5(5Z,8Z,11Z,14Z,17Z)); TG(22:5(4Z,7Z,10Z,13Z,16Z)/18:4(6Z,9Z,12Z,15Z)/22:5(7Z,10Z,13Z,16Z,19Z)); TG(22:5(4Z,7Z,10Z,13Z,16Z)/18:4(6Z,9Z,12Z,15Z)/22:6(4Z,7Z,10Z,13Z,16Z,19Z)); TG(22:5(4Z,7Z,10Z,13Z,16Z)/18:4(6Z,9Z,12Z,15Z)/O-18:0); TG(22:5(4Z,7Z,10Z,13Z,16Z)/20:4(8Z,11Z,14Z,17Z)/22:5(4Z,7Z,10Z,13Z,16Z)); TG(22:5(4Z,7Z,10Z,13Z,16Z)/20:4(8Z,11Z,14Z,17Z)/18:3(9Z,12Z,15Z)); TG(22:5(4Z,7Z,10Z,13Z,16Z)/20:4(8Z,11Z,14Z,17Z)/18:4(6Z,9Z,12Z,15Z)); TG(22:5(4Z,7Z,10Z,13Z,16Z)/20:4(8Z,11Z,14Z,17Z)/20:4(8Z,11Z,14Z,17Z)); TG(22:5(4Z,7Z,10Z,13Z,16Z)/20:4(8Z,11Z,14Z,17Z)/20:5(5Z,8Z,11Z,14Z,17Z)); TG(22:5(4Z,7Z,10Z,13Z,16Z)/20:4(8Z,11Z,14Z,17Z)/22:5(7Z,10Z,13Z,16Z,19Z)); TG(22:5(4Z,7Z,10Z,13Z,16Z)/20:4(8Z,11Z,14Z,17Z)/22:6(4Z,7Z,10Z,13Z,16Z,19Z)); TG(22:5(4Z,7Z,10Z,13Z,16Z)/20:4(8Z,11Z,14Z,17Z)/O-18:0); TG(22:5(4Z,7Z,10Z,13Z,16Z)/20:5(5Z,8Z,11Z,14Z,17Z)/22:5(4Z,7Z,10Z,13Z,16Z)); TG(22:5(4Z,7Z,10Z,13Z,16Z)/20:5(5Z,8Z,11Z,14Z,17Z)/18:3(9Z,12Z,15Z)); TG(22:5(4Z,7Z,10Z,13Z,16Z)/20:5(5Z,8Z,11Z,14Z,17Z)/18:4(6Z,9Z,12Z,15Z)); TG(22:5(4Z,7Z,10Z,13Z,16Z)/20:5(5Z,8Z,11Z,14Z,17Z)/20:4(8Z,11Z,14Z,17Z)); TG(22:5(4Z,7Z,10Z,13Z,16Z)/20:5(5Z,8Z,11Z,14Z,17Z)/20:5(5Z,8Z,11Z,14Z,17Z)); TG(22:5(4Z,7Z,10Z,13Z,16Z)/20:5(5Z,8Z,11Z,14Z,17Z)/22:5(7Z,10Z,13Z,16Z,19Z)); TG(22:5(4Z,7Z,10Z,13Z,16Z)/20:5(5Z,8Z,11Z,14Z,17Z)/22:6(4Z,7Z,10Z,13Z,16Z,19Z)); TG(22:5(4Z,7Z,10Z,13Z,16Z)/20:5(5Z,8Z,11Z,14Z,17Z)/O-18:0); TG(22:5(4Z,7Z,10Z,13Z,16Z)/22:5(7Z,10Z,13Z,16Z,19Z)/22:5(4Z,7Z,10Z,13Z,16Z)); TG(22:5(4Z,7Z,10Z,13Z,16Z)/22:5(7Z,10Z,13Z,16Z,19Z)/18:3(9Z,12Z,15Z)); TG(22:5(4Z,7Z,10Z,13Z,16Z)/22:5(7Z,10Z,13Z,16Z,19Z)/18:4(6Z,9Z,12Z,15Z)); TG(22:5(4Z,7Z,10Z,13Z,16Z)/22:5(7Z,10Z,13Z,16Z,19Z)/20:4(8Z,11Z,14Z,17Z)); TG(22:5(4Z,7Z,10Z,13Z,16Z)/22:5(7Z,10Z,13Z,16Z,19Z)/20:5(5Z,8Z,11Z,14Z,17Z)); TG(22:5(4Z,7Z,10Z,13Z,16Z)/22:5(7Z,10Z,13Z,16Z,19Z)/22:5(7Z,10Z,13Z,16Z,19Z)); TG(22:5(4Z,7Z,10Z,13Z,16Z)/22:5(7Z,10Z,13Z,16Z,19Z)/22:6(4Z,7Z,10Z,13Z,16Z,19Z)); TG(22:5(4Z,7Z,10Z,13Z,16Z)/22:5(7Z,10Z,13Z,16Z,19Z)/O-18:0); TG(22:5(4Z,7Z,10Z,13Z,16Z)/22:6(4Z,7Z,10Z,13Z,16Z,19Z)/22:5(4Z,7Z,10Z,13Z,16Z)); TG(22:5(4Z,7Z,10Z,13Z,16Z)/22:6(4Z,7Z,10Z,13Z,16Z,19Z)/18:3(9Z,12Z,15Z)); TG(22:5(4Z,7Z,10Z,13Z,16Z)/22:6(4Z,7Z,10Z,13Z,16Z,19Z)/18:4(6Z,9Z,12Z,15Z)); TG(22:5(4Z,7Z,10Z,13Z,16Z)/22:6(4Z,7Z,10Z,13Z,16Z,19Z)/20:4(8Z,11Z,14Z,17Z)); TG(22:5(4Z,7Z,10Z,13Z,16Z)/22:6(4Z,7Z,10Z,13Z,16Z,19Z)/20:5(5Z,8Z,11Z,14Z,17Z)); TG(22:5(4Z,7Z,10Z,13Z,16Z)/22:6(4Z,7Z,10Z,13Z,16Z,19Z)/22:5(7Z,10Z,13Z,16Z,19Z)); TG(22:5(4Z,7Z,10Z,13Z,16Z)/22:6(4Z,7Z,10Z,13Z,16Z,19Z)/22:6(4Z,7Z,10Z,13Z,16Z,19Z)); TG(22:5(4Z,7Z,10Z,13Z,16Z)/22:6(4Z,7Z,10Z,13Z,16Z,19Z)/O-18:0); TG(22:5(4Z,7Z,10Z,13Z,16Z)/O-18:0/22:5(4Z,7Z,10Z,13Z,16Z)); TG(22:5(4Z,7Z,10Z,13Z,16Z)/O-18:0/18:3(9Z,12Z,15Z)); TG(22:5(4Z,7Z,10Z,13Z,16Z)/O-18:0/18:4(6Z,9Z,12Z,15Z)); TG(22:5(4Z,7Z,10Z,13Z,16Z)/O-18:0/20:4(8Z,11Z,14Z,17Z)); TG(22:5(4Z,7Z,10Z,13Z,16Z)/O-18:0/20:5(5Z,8Z,11Z,14Z,17Z)); TG(22:5(4Z,7Z,10Z,13Z,16Z)/O-18:0/22:5(7Z,10Z,13Z,16Z,19Z)); TG(22:5(4Z,7Z,10Z,13Z,16Z)/O-18:0/22:6(4Z,7Z,10Z,13Z,16Z,19Z)); TG(18:3(9Z,12Z,15Z)/14:0/18:4(6Z,9Z,12Z,15Z)); TG(18:3(9Z,12Z,15Z)/14:0/20:4(8Z,11Z,14Z,17Z)); TG(18:3(9Z,12Z,15Z)/14:0/20:5(5Z,8Z,11Z,14Z,17Z)); TG(18:3(9Z,12Z,15Z)/14:0/22:5(7Z,10Z,13Z,16Z,19Z)); TG(18:3(9Z,12Z,15Z)/14:0/O-18:0); TG(18:3(9Z,12Z,15Z)/15:0/18:3(9Z,12Z,15Z)); TG(18:3(9Z,12Z,15Z)/15:0/18:4(6Z,9Z,12Z,15Z)); TG(18:3(9Z,12Z,15Z)/15:0/20:4(8Z,11Z,14Z,17Z)); TG(18:3(9Z,12Z,15Z)/15:0/20:5(5Z,8Z,11Z,14Z,17Z)); TG(18:3(9Z,12Z,15Z)/15:0/22:5(7Z,10Z,13Z,16Z,19Z)); TG(18:3(9Z,12Z,15Z)/15:0/22:6(4Z,7Z,10Z,13Z,16Z,19Z)); TG(18:3(9Z,12Z,15Z)/15:0/O-18:0); TG(18:3(9Z,12Z,15Z)/16:0/18:4(6Z,9Z,12Z,15Z)); TG(18:3(9Z,12Z,15Z)/16:0/20:4(8Z,11Z,14Z,17Z)); TG(18:3(9Z,12Z,15Z)/16:0/20:5(5Z,8Z,11Z,14Z,17Z)); TG(18:3(9Z,12Z,15Z)/16:0/22:5(7Z,10Z,13Z,16Z,19Z)); TG(18:3(9Z,12Z,15Z)/16:0/O-18:0); TG(18:3(9Z,12Z,15Z)/18:0/18:4(6Z,9Z,12Z,15Z)); TG(18:3(9Z,12Z,15Z)/18:0/20:4(8Z,11Z,14Z,17Z)); TG(18:3(9Z,12Z,15Z)/18:0/20:5(5Z,8Z,11Z,14Z,17Z)); TG(18:3(9Z,12Z,15Z)/18:0/22:5(7Z,10Z,13Z,16Z,19Z)); TG(18:3(9Z,12Z,15Z)/18:0/22:6(4Z,7Z,10Z,13Z,16Z,19Z)); TG(18:3(9Z,12Z,15Z)/18:0/O-18:0); TG(18:3(9Z,12Z,15Z)/20:0/18:3(9Z,12Z,15Z)); TG(18:3(9Z,12Z,15Z)/20:0/18:4(6Z,9Z,12Z,15Z)); TG(18:3(9Z,12Z,15Z)/20:0/20:4(8Z,11Z,14Z,17Z)); TG(18:3(9Z,12Z,15Z)/20:0/20:5(5Z,8Z,11Z,14Z,17Z)); TG(18:3(9Z,12Z,15Z)/20:0/22:5(7Z,10Z,13Z,16Z,19Z)); TG(18:3(9Z,12Z,15Z)/20:0/22:6(4Z,7Z,10Z,13Z,16Z,19Z)); TG(18:3(9Z,12Z,15Z)/20:0/O-18:0); TG(18:3(9Z,12Z,15Z)/22:0/18:3(9Z,12Z,15Z)); TG(18:3(9Z,12Z,15Z)/22:0/18:4(6Z,9Z,12Z,15Z)); TG(18:3(9Z,12Z,15Z)/22:0/20:4(8Z,11Z,14Z,17Z)); TG(18:3(9Z,12Z,15Z)/22:0/20:5(5Z,8Z,11Z,14Z,17Z)); TG(18:3(9Z,12Z,15Z)/22:0/22:5(7Z,10Z,13Z,16Z,19Z)); TG(18:3(9Z,12Z,15Z)/22:0/22:6(4Z,7Z,10Z,13Z,16Z,19Z)); TG(18:3(9Z,12Z,15Z)/22:0/O-18:0); TG(18:3(9Z,12Z,15Z)/24:0/18:3(9Z,12Z,15Z)); TG(18:3(9Z,12Z,15Z)/24:0/18:4(6Z,9Z,12Z,15Z)); TG(18:3(9Z,12Z,15Z)/24:0/20:4(8Z,11Z,14Z,17Z)); TG(18:3(9Z,12Z,15Z)/24:0/20:5(5Z,8Z,11Z,14Z,17Z)); TG(18:3(9Z,12Z,15Z)/24:0/22:5(7Z,10Z,13Z,16Z,19Z)); TG(18:3(9Z,12Z,15Z)/24:0/22:6(4Z,7Z,10Z,13Z,16Z,19Z)); TG(18:3(9Z,12Z,15Z)/24:0/O-18:0); TG(18:3(9Z,12Z,15Z)/14:1(9Z)/18:3(9Z,12Z,15Z)); TG(18:3(9Z,12Z,15Z)/14:1(9Z)/18:4(6Z,9Z,12Z,15Z)); TG(18:3(9Z,12Z,15Z)/14:1(9Z)/20:4(8Z,11Z,14Z,17Z)); TG(18:3(9Z,12Z,15Z)/14:1(9Z)/20:5(5Z,8Z,11Z,14Z,17Z)); TG(18:3(9Z,12Z,15Z)/14:1(9Z)/22:5(7Z,10Z,13Z,16Z,19Z)); TG(18:3(9Z,12Z,15Z)/14:1(9Z)/22:6(4Z,7Z,10Z,13Z,16Z,19Z)); TG(18:3(9Z,12Z,15Z)/14:1(9Z)/O-18:0); TG(18:3(9Z,12Z,15Z)/16:1(9Z)/18:3(9Z,12Z,15Z)); TG(18:3(9Z,12Z,15Z)/16:1(9Z)/18:4(6Z,9Z,12Z,15Z)); TG(18:3(9Z,12Z,15Z)/16:1(9Z)/20:4(8Z,11Z,14Z,17Z)); TG(18:3(9Z,12Z,15Z)/16:1(9Z)/20:5(5Z,8Z,11Z,14Z,17Z)); TG(18:3(9Z,12Z,15Z)/16:1(9Z)/22:5(7Z,10Z,13Z,16Z,19Z)); TG(18:3(9Z,12Z,15Z)/16:1(9Z)/22:6(4Z,7Z,10Z,13Z,16Z,19Z)); TG(18:3(9Z,12Z,15Z)/16:1(9Z)/O-18:0); TG(18:3(9Z,12Z,15Z)/18:1(11Z)/18:4(6Z,9Z,12Z,15Z)); TG(18:3(9Z,12Z,15Z)/18:1(11Z)/20:4(8Z,11Z,14Z,17Z)); TG(18:3(9Z,12Z,15Z)/18:1(11Z)/20:5(5Z,8Z,11Z,14Z,17Z)); TG(18:3(9Z,12Z,15Z)/18:1(11Z)/22:5(7Z,10Z,13Z,16Z,19Z)); TG(18:3(9Z,12Z,15Z)/18:1(11Z)/22:6(4Z,7Z,10Z,13Z,16Z,19Z)); TG(18:3(9Z,12Z,15Z)/18:1(11Z)/O-18:0); TG(18:3(9Z,12Z,15Z)/18:1(9Z)/18:4(6Z,9Z,12Z,15Z)); TG(18:3(9Z,12Z,15Z)/18:1(9Z)/20:4(8Z,11Z,14Z,17Z)); TG(18:3(9Z,12Z,15Z)/18:1(9Z)/O-18:0); TG(18:3(9Z,12Z,15Z)/20:1(11Z)/18:3(9Z,12Z,15Z)); TG(18:3(9Z,12Z,15Z)/20:1(11Z)/18:4(6Z,9Z,12Z,15Z)); TG(18:3(9Z,12Z,15Z)/20:1(11Z)/20:4(8Z,11Z,14Z,17Z)); TG(18:3(9Z,12Z,15Z)/20:1(11Z)/20:5(5Z,8Z,11Z,14Z,17Z)); TG(18:3(9Z,12Z,15Z)/20:1(11Z)/22:5(7Z,10Z,13Z,16Z,19Z)); TG(18:3(9Z,12Z,15Z)/20:1(11Z)/22:6(4Z,7Z,10Z,13Z,16Z,19Z)); TG(18:3(9Z,12Z,15Z)/20:1(11Z)/O-18:0); TG(18:3(9Z,12Z,15Z)/20:3(5Z,8Z,11Z)/18:3(9Z,12Z,15Z)); TG(18:3(9Z,12Z,15Z)/20:3(5Z,8Z,11Z)/18:4(6Z,9Z,12Z,15Z)); TG(18:3(9Z,12Z,15Z)/20:3(5Z,8Z,11Z)/20:4(8Z,11Z,14Z,17Z)); TG(18:3(9Z,12Z,15Z)/20:3(5Z,8Z,11Z)/20:5(5Z,8Z,11Z,14Z,17Z)); TG(18:3(9Z,12Z,15Z)/20:3(5Z,8Z,11Z)/22:5(7Z,10Z,13Z,16Z,19Z)); TG(18:3(9Z,12Z,15Z)/20:3(5Z,8Z,11Z)/22:6(4Z,7Z,10Z,13Z,16Z,19Z)); TG(18:3(9Z,12Z,15Z)/20:3(5Z,8Z,11Z)/O-18:0); TG(18:3(9Z,12Z,15Z)/22:1(13Z)/18:3(9Z,12Z,15Z)); TG(18:3(9Z,12Z,15Z)/22:1(13Z)/18:4(6Z,9Z,12Z,15Z)); TG(18:3(9Z,12Z,15Z)/22:1(13Z)/20:4(8Z,11Z,14Z,17Z)); TG(18:3(9Z,12Z,15Z)/22:1(13Z)/20:5(5Z,8Z,11Z,14Z,17Z)); TG(18:3(9Z,12Z,15Z)/22:1(13Z)/22:5(7Z,10Z,13Z,16Z,19Z)); TG(18:3(9Z,12Z,15Z)/22:1(13Z)/22:6(4Z,7Z,10Z,13Z,16Z,19Z)); TG(18:3(9Z,12Z,15Z)/22:1(13Z)/O-18:0); TG(18:3(9Z,12Z,15Z)/24:1(15Z)/18:3(9Z,12Z,15Z)); TG(18:3(9Z,12Z,15Z)/24:1(15Z)/18:4(6Z,9Z,12Z,15Z)); TG(18:3(9Z,12Z,15Z)/24:1(15Z)/20:4(8Z,11Z,14Z,17Z)); TG(18:3(9Z,12Z,15Z)/24:1(15Z)/20:5(5Z,8Z,11Z,14Z,17Z)); TG(18:3(9Z,12Z,15Z)/24:1(15Z)/22:5(7Z,10Z,13Z,16Z,19Z)); TG(18:3(9Z,12Z,15Z)/24:1(15Z)/22:6(4Z,7Z,10Z,13Z,16Z,19Z)); TG(18:3(9Z,12Z,15Z)/24:1(15Z)/O-18:0); TG(18:3(9Z,12Z,15Z)/18:2(9Z,12Z)/18:4(6Z,9Z,12Z,15Z)); TG(18:3(9Z,12Z,15Z)/18:2(9Z,12Z)/20:4(8Z,11Z,14Z,17Z)); TG(18:3(9Z,12Z,15Z)/18:2(9Z,12Z)/O-18:0); TG(18:3(9Z,12Z,15Z)/18:3(6Z,9Z,12Z)/18:3(9Z,12Z,15Z)); TG(18:3(9Z,12Z,15Z)/18:3(6Z,9Z,12Z)/18:4(6Z,9Z,12Z,15Z)); TG(18:3(9Z,12Z,15Z)/18:3(6Z,9Z,12Z)/20:4(8Z,11Z,14Z,17Z)); TG(18:3(9Z,12Z,15Z)/18:3(6Z,9Z,12Z)/20:5(5Z,8Z,11Z,14Z,17Z)); TG(18:3(9Z,12Z,15Z)/18:3(6Z,9Z,12Z)/22:5(7Z,10Z,13Z,16Z,19Z)); TG(18:3(9Z,12Z,15Z)/18:3(6Z,9Z,12Z)/22:6(4Z,7Z,10Z,13Z,16Z,19Z)); TG(18:3(9Z,12Z,15Z)/18:3(6Z,9Z,12Z)/O-18:0); TG(18:3(9Z,12Z,15Z)/20:2n6/18:3(9Z,12Z,15Z)); TG(18:3(9Z,12Z,15Z)/20:2n6/18:4(6Z,9Z,12Z,15Z)); TG(18:3(9Z,12Z,15Z)/20:2n6/20:4(8Z,11Z,14Z,17Z)); TG(18:3(9Z,12Z,15Z)/20:2n6/20:5(5Z,8Z,11Z,14Z,17Z)); TG(18:3(9Z,12Z,15Z)/20:2n6/22:5(7Z,10Z,13Z,16Z,19Z)); TG(18:3(9Z,12Z,15Z)/20:2n6/22:6(4Z,7Z,10Z,13Z,16Z,19Z)); TG(18:3(9Z,12Z,15Z)/20:2n6/O-18:0); TG(18:3(9Z,12Z,15Z)/20:3n6/18:3(9Z,12Z,15Z)); TG(18:3(9Z,12Z,15Z)/20:3n6/18:4(6Z,9Z,12Z,15Z)); TG(18:3(9Z,12Z,15Z)/20:3n6/20:4(8Z,11Z,14Z,17Z)); TG(18:3(9Z,12Z,15Z)/20:3n6/20:5(5Z,8Z,11Z,14Z,17Z)); TG(18:3(9Z,12Z,15Z)/20:3n6/22:5(7Z,10Z,13Z,16Z,19Z)); TG(18:3(9Z,12Z,15Z)/20:3n6/22:6(4Z,7Z,10Z,13Z,16Z,19Z)); TG(18:3(9Z,12Z,15Z)/20:3n6/O-18:0); TG(18:3(9Z,12Z,15Z)/20:4(5Z,8Z,11Z,14Z)/18:4(6Z,9Z,12Z,15Z)); TG(18:3(9Z,12Z,15Z)/20:4(5Z,8Z,11Z,14Z)/20:4(8Z,11Z,14Z,17Z)); TG(18:3(9Z,12Z,15Z)/20:4(5Z,8Z,11Z,14Z)/O-18:0); TG(18:3(9Z,12Z,15Z)/22:2(13Z,16Z)/18:3(9Z,12Z,15Z)); TG(18:3(9Z,12Z,15Z)/22:2(13Z,16Z)/18:4(6Z,9Z,12Z,15Z)); TG(18:3(9Z,12Z,15Z)/22:2(13Z,16Z)/20:4(8Z,11Z,14Z,17Z)); TG(18:3(9Z,12Z,15Z)/22:2(13Z,16Z)/20:5(5Z,8Z,11Z,14Z,17Z)); TG(18:3(9Z,12Z,15Z)/22:2(13Z,16Z)/22:5(7Z,10Z,13Z,16Z,19Z)); TG(18:3(9Z,12Z,15Z)/22:2(13Z,16Z)/22:6(4Z,7Z,10Z,13Z,16Z,19Z)); TG(18:3(9Z,12Z,15Z)/22:2(13Z,16Z)/O-18:0); TG(18:3(9Z,12Z,15Z)/22:4(7Z,10Z,13Z,16Z)/18:3(9Z,12Z,15Z)); TG(18:3(9Z,12Z,15Z)/22:4(7Z,10Z,13Z,16Z)/18:4(6Z,9Z,12Z,15Z)); TG(18:3(9Z,12Z,15Z)/22:4(7Z,10Z,13Z,16Z)/20:4(8Z,11Z,14Z,17Z)); TG(18:3(9Z,12Z,15Z)/22:4(7Z,10Z,13Z,16Z)/20:5(5Z,8Z,11Z,14Z,17Z)); TG(18:3(9Z,12Z,15Z)/22:4(7Z,10Z,13Z,16Z)/22:5(7Z,10Z,13Z,16Z,19Z)); TG(18:3(9Z,12Z,15Z)/22:4(7Z,10Z,13Z,16Z)/22:6(4Z,7Z,10Z,13Z,16Z,19Z)); TG(18:3(9Z,12Z,15Z)/22:4(7Z,10Z,13Z,16Z)/O-18:0); TG(18:3(9Z,12Z,15Z)/22:5(4Z,7Z,10Z,13Z,16Z)/18:3(9Z,12Z,15Z)); TG(18:3(9Z,12Z,15Z)/22:5(4Z,7Z,10Z,13Z,16Z)/18:4(6Z,9Z,12Z,15Z)); TG(18:3(9Z,12Z,15Z)/22:5(4Z,7Z,10Z,13Z,16Z)/20:4(8Z,11Z,14Z,17Z)); TG(18:3(9Z,12Z,15Z)/22:5(4Z,7Z,10Z,13Z,16Z)/20:5(5Z,8Z,11Z,14Z,17Z)); TG(18:3(9Z,12Z,15Z)/22:5(4Z,7Z,10Z,13Z,16Z)/22:5(7Z,10Z,13Z,16Z,19Z)); TG(18:3(9Z,12Z,15Z)/22:5(4Z,7Z,10Z,13Z,16Z)/22:6(4Z,7Z,10Z,13Z,16Z,19Z)); TG(18:3(9Z,12Z,15Z)/22:5(4Z,7Z,10Z,13Z,16Z)/O-18:0); TG(18:3(9Z,12Z,15Z)/18:3(9Z,12Z,15Z)/18:3(9Z,12Z,15Z)); TG(18:3(9Z,12Z,15Z)/18:3(9Z,12Z,15Z)/18:4(6Z,9Z,12Z,15Z)); TG(18:3(9Z,12Z,15Z)/18:3(9Z,12Z,15Z)/20:4(8Z,11Z,14Z,17Z)); TG(18:3(9Z,12Z,15Z)/18:3(9Z,12Z,15Z)/20:5(5Z,8Z,11Z,14Z,17Z)); TG(18:3(9Z,12Z,15Z)/18:3(9Z,12Z,15Z)/O-18:0); TG(18:3(9Z,12Z,15Z)/18:4(6Z,9Z,12Z,15Z)/18:3(9Z,12Z,15Z)); TG(18:3(9Z,12Z,15Z)/18:4(6Z,9Z,12Z,15Z)/18:4(6Z,9Z,12Z,15Z)); TG(18:3(9Z,12Z,15Z)/18:4(6Z,9Z,12Z,15Z)/20:4(8Z,11Z,14Z,17Z)); TG(18:3(9Z,12Z,15Z)/18:4(6Z,9Z,12Z,15Z)/20:5(5Z,8Z,11Z,14Z,17Z)); TG(18:3(9Z,12Z,15Z)/18:4(6Z,9Z,12Z,15Z)/22:5(7Z,10Z,13Z,16Z,19Z)); TG(18:3(9Z,12Z,15Z)/18:4(6Z,9Z,12Z,15Z)/22:6(4Z,7Z,10Z,13Z,16Z,19Z)); TG(18:3(9Z,12Z,15Z)/18:4(6Z,9Z,12Z,15Z)/O-18:0); TG(18:3(9Z,12Z,15Z)/20:4(8Z,11Z,14Z,17Z)/18:3(9Z,12Z,15Z)); TG(18:3(9Z,12Z,15Z)/20:4(8Z,11Z,14Z,17Z)/18:4(6Z,9Z,12Z,15Z)); TG(18:3(9Z,12Z,15Z)/20:4(8Z,11Z,14Z,17Z)/20:4(8Z,11Z,14Z,17Z)); TG(18:3(9Z,12Z,15Z)/20:4(8Z,11Z,14Z,17Z)/20:5(5Z,8Z,11Z,14Z,17Z)); TG(18:3(9Z,12Z,15Z)/20:4(8Z,11Z,14Z,17Z)/22:5(7Z,10Z,13Z,16Z,19Z)); TG(18:3(9Z,12Z,15Z)/20:4(8Z,11Z,14Z,17Z)/22:6(4Z,7Z,10Z,13Z,16Z,19Z)); TG(18:3(9Z,12Z,15Z)/20:4(8Z,11Z,14Z,17Z)/O-18:0); TG(18:3(9Z,12Z,15Z)/20:5(5Z,8Z,11Z,14Z,17Z)/18:3(9Z,12Z,15Z)); TG(18:3(9Z,12Z,15Z)/20:5(5Z,8Z,11Z,14Z,17Z)/18:4(6Z,9Z,12Z,15Z)); TG(18:3(9Z,12Z,15Z)/20:5(5Z,8Z,11Z,14Z,17Z)/20:4(8Z,11Z,14Z,17Z)); TG(18:3(9Z,12Z,15Z)/20:5(5Z,8Z,11Z,14Z,17Z)/20:5(5Z,8Z,11Z,14Z,17Z)); TG(18:3(9Z,12Z,15Z)/20:5(5Z,8Z,11Z,14Z,17Z)/22:5(7Z,10Z,13Z,16Z,19Z)); TG(18:3(9Z,12Z,15Z)/20:5(5Z,8Z,11Z,14Z,17Z)/22:6(4Z,7Z,10Z,13Z,16Z,19Z)); TG(18:3(9Z,12Z,15Z)/20:5(5Z,8Z,11Z,14Z,17Z)/O-18:0); TG(18:3(9Z,12Z,15Z)/22:5(7Z,10Z,13Z,16Z,19Z)/18:3(9Z,12Z,15Z)); TG(18:3(9Z,12Z,15Z)/22:5(7Z,10Z,13Z,16Z,19Z)/18:4(6Z,9Z,12Z,15Z)); TG(18:3(9Z,12Z,15Z)/22:5(7Z,10Z,13Z,16Z,19Z)/20:4(8Z,11Z,14Z,17Z)); TG(18:3(9Z,12Z,15Z)/22:5(7Z,10Z,13Z,16Z,19Z)/20:5(5Z,8Z,11Z,14Z,17Z)); TG(18:3(9Z,12Z,15Z)/22:5(7Z,10Z,13Z,16Z,19Z)/22:5(7Z,10Z,13Z,16Z,19Z)); TG(18:3(9Z,12Z,15Z)/22:5(7Z,10Z,13Z,16Z,19Z)/22:6(4Z,7Z,10Z,13Z,16Z,19Z)); TG(18:3(9Z,12Z,15Z)/22:5(7Z,10Z,13Z,16Z,19Z)/O-18:0); TG(18:3(9Z,12Z,15Z)/22:6(4Z,7Z,10Z,13Z,16Z,19Z)/18:3(9Z,12Z,15Z)); TG(18:3(9Z,12Z,15Z)/22:6(4Z,7Z,10Z,13Z,16Z,19Z)/18:4(6Z,9Z,12Z,15Z)); TG(18:3(9Z,12Z,15Z)/22:6(4Z,7Z,10Z,13Z,16Z,19Z)/20:4(8Z,11Z,14Z,17Z)); TG(18:3(9Z,12Z,15Z)/22:6(4Z,7Z,10Z,13Z,16Z,19Z)/20:5(5Z,8Z,11Z,14Z,17Z)); TG(18:3(9Z,12Z,15Z)/22:6(4Z,7Z,10Z,13Z,16Z,19Z)/22:5(7Z,10Z,13Z,16Z,19Z)); TG(18:3(9Z,12Z,15Z)/22:6(4Z,7Z,10Z,13Z,16Z,19Z)/22:6(4Z,7Z,10Z,13Z,16Z,19Z)); TG(18:3(9Z,12Z,15Z)/22:6(4Z,7Z,10Z,13Z,16Z,19Z)/O-18:0); TG(18:3(9Z,12Z,15Z)/O-18:0/18:3(9Z,12Z,15Z)); TG(18:3(9Z,12Z,15Z)/O-18:0/18:4(6Z,9Z,12Z,15Z)); TG(18:3(9Z,12Z,15Z)/O-18:0/20:4(8Z,11Z,14Z,17Z)); TG(18:3(9Z,12Z,15Z)/O-18:0/20:5(5Z,8Z,11Z,14Z,17Z)); TG(18:3(9Z,12Z,15Z)/O-18:0/22:5(7Z,10Z,13Z,16Z,19Z)); TG(18:3(9Z,12Z,15Z)/O-18:0/22:6(4Z,7Z,10Z,13Z,16Z,19Z)); TG(18:4(6Z,9Z,12Z,15Z)/14:0/18:4(6Z,9Z,12Z,15Z)); TG(18:4(6Z,9Z,12Z,15Z)/14:0/20:4(8Z,11Z,14Z,17Z)); TG(18:4(6Z,9Z,12Z,15Z)/14:0/20:5(5Z,8Z,11Z,14Z,17Z)); TG(18:4(6Z,9Z,12Z,15Z)/14:0/22:5(7Z,10Z,13Z,16Z,19Z)); TG(18:4(6Z,9Z,12Z,15Z)/14:0/22:6(4Z,7Z,10Z,13Z,16Z,19Z)); TG(18:4(6Z,9Z,12Z,15Z)/14:0/O-18:0); TG(18:4(6Z,9Z,12Z,15Z)/15:0/18:4(6Z,9Z,12Z,15Z)); TG(18:4(6Z,9Z,12Z,15Z)/15:0/20:4(8Z,11Z,14Z,17Z)); TG(18:4(6Z,9Z,12Z,15Z)/15:0/20:5(5Z,8Z,11Z,14Z,17Z)); TG(18:4(6Z,9Z,12Z,15Z)/15:0/22:5(7Z,10Z,13Z,16Z,19Z)); TG(18:4(6Z,9Z,12Z,15Z)/15:0/22:6(4Z,7Z,10Z,13Z,16Z,19Z)); TG(18:4(6Z,9Z,12Z,15Z)/15:0/O-18:0); TG(18:4(6Z,9Z,12Z,15Z)/16:0/18:4(6Z,9Z,12Z,15Z)); TG(18:4(6Z,9Z,12Z,15Z)/16:0/20:4(8Z,11Z,14Z,17Z)); TG(18:4(6Z,9Z,12Z,15Z)/16:0/20:5(5Z,8Z,11Z,14Z,17Z)); TG(18:4(6Z,9Z,12Z,15Z)/16:0/22:5(7Z,10Z,13Z,16Z,19Z)); TG(18:4(6Z,9Z,12Z,15Z)/16:0/22:6(4Z,7Z,10Z,13Z,16Z,19Z)); TG(18:4(6Z,9Z,12Z,15Z)/16:0/O-18:0); TG(18:4(6Z,9Z,12Z,15Z)/18:0/18:4(6Z,9Z,12Z,15Z)); TG(18:4(6Z,9Z,12Z,15Z)/18:0/20:4(8Z,11Z,14Z,17Z)); TG(18:4(6Z,9Z,12Z,15Z)/18:0/20:5(5Z,8Z,11Z,14Z,17Z)); TG(18:4(6Z,9Z,12Z,15Z)/18:0/22:5(7Z,10Z,13Z,16Z,19Z)); TG(18:4(6Z,9Z,12Z,15Z)/18:0/22:6(4Z,7Z,10Z,13Z,16Z,19Z)); TG(18:4(6Z,9Z,12Z,15Z)/18:0/O-18:0); TG(18:4(6Z,9Z,12Z,15Z)/20:0/18:4(6Z,9Z,12Z,15Z)); TG(18:4(6Z,9Z,12Z,15Z)/20:0/20:4(8Z,11Z,14Z,17Z)); TG(18:4(6Z,9Z,12Z,15Z)/20:0/20:5(5Z,8Z,11Z,14Z,17Z)); TG(18:4(6Z,9Z,12Z,15Z)/20:0/22:5(7Z,10Z,13Z,16Z,19Z)); TG(18:4(6Z,9Z,12Z,15Z)/20:0/22:6(4Z,7Z,10Z,13Z,16Z,19Z)); TG(18:4(6Z,9Z,12Z,15Z)/20:0/O-18:0); TG(18:4(6Z,9Z,12Z,15Z)/22:0/18:4(6Z,9Z,12Z,15Z)); TG(18:4(6Z,9Z,12Z,15Z)/22:0/20:4(8Z,11Z,14Z,17Z)); TG(18:4(6Z,9Z,12Z,15Z)/22:0/20:5(5Z,8Z,11Z,14Z,17Z)); TG(18:4(6Z,9Z,12Z,15Z)/22:0/22:5(7Z,10Z,13Z,16Z,19Z)); TG(18:4(6Z,9Z,12Z,15Z)/22:0/22:6(4Z,7Z,10Z,13Z,16Z,19Z)); TG(18:4(6Z,9Z,12Z,15Z)/22:0/O-18:0); TG(18:4(6Z,9Z,12Z,15Z)/24:0/18:4(6Z,9Z,12Z,15Z)); TG(18:4(6Z,9Z,12Z,15Z)/24:0/20:4(8Z,11Z,14Z,17Z)); TG(18:4(6Z,9Z,12Z,15Z)/24:0/20:5(5Z,8Z,11Z,14Z,17Z)); TG(18:4(6Z,9Z,12Z,15Z)/24:0/22:5(7Z,10Z,13Z,16Z,19Z)); TG(18:4(6Z,9Z,12Z,15Z)/24:0/22:6(4Z,7Z,10Z,13Z,16Z,19Z)); TG(18:4(6Z,9Z,12Z,15Z)/24:0/O-18:0); TG(18:4(6Z,9Z,12Z,15Z)/14:1(9Z)/18:4(6Z,9Z,12Z,15Z)); TG(18:4(6Z,9Z,12Z,15Z)/14:1(9Z)/20:4(8Z,11Z,14Z,17Z)); TG(18:4(6Z,9Z,12Z,15Z)/14:1(9Z)/20:5(5Z,8Z,11Z,14Z,17Z)); TG(18:4(6Z,9Z,12Z,15Z)/14:1(9Z)/22:5(7Z,10Z,13Z,16Z,19Z)); TG(18:4(6Z,9Z,12Z,15Z)/14:1(9Z)/22:6(4Z,7Z,10Z,13Z,16Z,19Z)); TG(18:4(6Z,9Z,12Z,15Z)/14:1(9Z)/O-18:0); TG(18:4(6Z,9Z,12Z,15Z)/16:1(9Z)/18:4(6Z,9Z,12Z,15Z)); TG(18:4(6Z,9Z,12Z,15Z)/16:1(9Z)/20:4(8Z,11Z,14Z,17Z)); TG(18:4(6Z,9Z,12Z,15Z)/16:1(9Z)/20:5(5Z,8Z,11Z,14Z,17Z)); TG(18:4(6Z,9Z,12Z,15Z)/16:1(9Z)/22:5(7Z,10Z,13Z,16Z,19Z)); TG(18:4(6Z,9Z,12Z,15Z)/16:1(9Z)/22:6(4Z,7Z,10Z,13Z,16Z,19Z)); TG(18:4(6Z,9Z,12Z,15Z)/16:1(9Z)/O-18:0); TG(18:4(6Z,9Z,12Z,15Z)/18:1(11Z)/18:4(6Z,9Z,12Z,15Z)); TG(18:4(6Z,9Z,12Z,15Z)/18:1(11Z)/20:4(8Z,11Z,14Z,17Z)); TG(18:4(6Z,9Z,12Z,15Z)/18:1(11Z)/20:5(5Z,8Z,11Z,14Z,17Z)); TG(18:4(6Z,9Z,12Z,15Z)/18:1(11Z)/22:5(7Z,10Z,13Z,16Z,19Z)); TG(18:4(6Z,9Z,12Z,15Z)/18:1(11Z)/22:6(4Z,7Z,10Z,13Z,16Z,19Z)); TG(18:4(6Z,9Z,12Z,15Z)/18:1(11Z)/O-18:0); TG(18:4(6Z,9Z,12Z,15Z)/18:1(9Z)/18:4(6Z,9Z,12Z,15Z)); TG(18:4(6Z,9Z,12Z,15Z)/18:1(9Z)/20:4(8Z,11Z,14Z,17Z)); TG(18:4(6Z,9Z,12Z,15Z)/18:1(9Z)/20:5(5Z,8Z,11Z,14Z,17Z)); TG(18:4(6Z,9Z,12Z,15Z)/18:1(9Z)/22:5(7Z,10Z,13Z,16Z,19Z)); TG(18:4(6Z,9Z,12Z,15Z)/18:1(9Z)/22:6(4Z,7Z,10Z,13Z,16Z,19Z)); TG(18:4(6Z,9Z,12Z,15Z)/18:1(9Z)/O-18:0); TG(18:4(6Z,9Z,12Z,15Z)/20:1(11Z)/18:4(6Z,9Z,12Z,15Z)); TG(18:4(6Z,9Z,12Z,15Z)/20:1(11Z)/20:4(8Z,11Z,14Z,17Z)); TG(18:4(6Z,9Z,12Z,15Z)/20:1(11Z)/20:5(5Z,8Z,11Z,14Z,17Z)); TG(18:4(6Z,9Z,12Z,15Z)/20:1(11Z)/22:5(7Z,10Z,13Z,16Z,19Z)); TG(18:4(6Z,9Z,12Z,15Z)/20:1(11Z)/22:6(4Z,7Z,10Z,13Z,16Z,19Z)); TG(18:4(6Z,9Z,12Z,15Z)/20:1(11Z)/O-18:0); TG(18:4(6Z,9Z,12Z,15Z)/20:3(5Z,8Z,11Z)/18:4(6Z,9Z,12Z,15Z)); TG(18:4(6Z,9Z,12Z,15Z)/20:3(5Z,8Z,11Z)/20:4(8Z,11Z,14Z,17Z)); TG(18:4(6Z,9Z,12Z,15Z)/20:3(5Z,8Z,11Z)/20:5(5Z,8Z,11Z,14Z,17Z)); TG(18:4(6Z,9Z,12Z,15Z)/20:3(5Z,8Z,11Z)/22:5(7Z,10Z,13Z,16Z,19Z)); TG(18:4(6Z,9Z,12Z,15Z)/20:3(5Z,8Z,11Z)/22:6(4Z,7Z,10Z,13Z,16Z,19Z)); TG(18:4(6Z,9Z,12Z,15Z)/20:3(5Z,8Z,11Z)/O-18:0); TG(18:4(6Z,9Z,12Z,15Z)/22:1(13Z)/18:4(6Z,9Z,12Z,15Z)); TG(18:4(6Z,9Z,12Z,15Z)/22:1(13Z)/20:4(8Z,11Z,14Z,17Z)); TG(18:4(6Z,9Z,12Z,15Z)/22:1(13Z)/20:5(5Z,8Z,11Z,14Z,17Z)); TG(18:4(6Z,9Z,12Z,15Z)/22:1(13Z)/22:5(7Z,10Z,13Z,16Z,19Z)); TG(18:4(6Z,9Z,12Z,15Z)/22:1(13Z)/22:6(4Z,7Z,10Z,13Z,16Z,19Z)); TG(18:4(6Z,9Z,12Z,15Z)/22:1(13Z)/O-18:0); TG(18:4(6Z,9Z,12Z,15Z)/24:1(15Z)/18:4(6Z,9Z,12Z,15Z)); TG(18:4(6Z,9Z,12Z,15Z)/24:1(15Z)/20:4(8Z,11Z,14Z,17Z)); TG(18:4(6Z,9Z,12Z,15Z)/24:1(15Z)/20:5(5Z,8Z,11Z,14Z,17Z)); TG(18:4(6Z,9Z,12Z,15Z)/24:1(15Z)/22:5(7Z,10Z,13Z,16Z,19Z)); TG(18:4(6Z,9Z,12Z,15Z)/24:1(15Z)/22:6(4Z,7Z,10Z,13Z,16Z,19Z)); TG(18:4(6Z,9Z,12Z,15Z)/24:1(15Z)/O-18:0); TG(18:4(6Z,9Z,12Z,15Z)/18:2(9Z,12Z)/18:4(6Z,9Z,12Z,15Z)); TG(18:4(6Z,9Z,12Z,15Z)/18:2(9Z,12Z)/20:4(8Z,11Z,14Z,17Z)); TG(18:4(6Z,9Z,12Z,15Z)/18:2(9Z,12Z)/20:5(5Z,8Z,11Z,14Z,17Z)); TG(18:4(6Z,9Z,12Z,15Z)/18:2(9Z,12Z)/22:5(7Z,10Z,13Z,16Z,19Z)); TG(18:4(6Z,9Z,12Z,15Z)/18:2(9Z,12Z)/22:6(4Z,7Z,10Z,13Z,16Z,19Z)); TG(18:4(6Z,9Z,12Z,15Z)/18:2(9Z,12Z)/O-18:0); TG(18:4(6Z,9Z,12Z,15Z)/18:3(6Z,9Z,12Z)/18:4(6Z,9Z,12Z,15Z)); TG(18:4(6Z,9Z,12Z,15Z)/18:3(6Z,9Z,12Z)/20:4(8Z,11Z,14Z,17Z)); TG(18:4(6Z,9Z,12Z,15Z)/18:3(6Z,9Z,12Z)/20:5(5Z,8Z,11Z,14Z,17Z)); TG(18:4(6Z,9Z,12Z,15Z)/18:3(6Z,9Z,12Z)/22:5(7Z,10Z,13Z,16Z,19Z)); TG(18:4(6Z,9Z,12Z,15Z)/18:3(6Z,9Z,12Z)/22:6(4Z,7Z,10Z,13Z,16Z,19Z)); TG(18:4(6Z,9Z,12Z,15Z)/18:3(6Z,9Z,12Z)/O-18:0); TG(18:4(6Z,9Z,12Z,15Z)/20:2n6/18:4(6Z,9Z,12Z,15Z)); TG(18:4(6Z,9Z,12Z,15Z)/20:2n6/20:4(8Z,11Z,14Z,17Z)); TG(18:4(6Z,9Z,12Z,15Z)/20:2n6/20:5(5Z,8Z,11Z,14Z,17Z)); TG(18:4(6Z,9Z,12Z,15Z)/20:2n6/22:5(7Z,10Z,13Z,16Z,19Z)); TG(18:4(6Z,9Z,12Z,15Z)/20:2n6/22:6(4Z,7Z,10Z,13Z,16Z,19Z)); TG(18:4(6Z,9Z,12Z,15Z)/20:2n6/O-18:0); TG(18:4(6Z,9Z,12Z,15Z)/20:3n6/18:4(6Z,9Z,12Z,15Z)); TG(18:4(6Z,9Z,12Z,15Z)/20:3n6/20:4(8Z,11Z,14Z,17Z)); TG(18:4(6Z,9Z,12Z,15Z)/20:3n6/20:5(5Z,8Z,11Z,14Z,17Z)); TG(18:4(6Z,9Z,12Z,15Z)/20:3n6/22:5(7Z,10Z,13Z,16Z,19Z)); TG(18:4(6Z,9Z,12Z,15Z)/20:3n6/22:6(4Z,7Z,10Z,13Z,16Z,19Z)); TG(18:4(6Z,9Z,12Z,15Z)/20:3n6/O-18:0); TG(18:4(6Z,9Z,12Z,15Z)/20:4(5Z,8Z,11Z,14Z)/18:4(6Z,9Z,12Z,15Z)); TG(18:4(6Z,9Z,12Z,15Z)/20:4(5Z,8Z,11Z,14Z)/20:4(8Z,11Z,14Z,17Z)); TG(18:4(6Z,9Z,12Z,15Z)/20:4(5Z,8Z,11Z,14Z)/20:5(5Z,8Z,11Z,14Z,17Z)); TG(18:4(6Z,9Z,12Z,15Z)/20:4(5Z,8Z,11Z,14Z)/22:5(7Z,10Z,13Z,16Z,19Z)); TG(18:4(6Z,9Z,12Z,15Z)/20:4(5Z,8Z,11Z,14Z)/22:6(4Z,7Z,10Z,13Z,16Z,19Z)); TG(18:4(6Z,9Z,12Z,15Z)/20:4(5Z,8Z,11Z,14Z)/O-18:0); TG(18:4(6Z,9Z,12Z,15Z)/22:2(13Z,16Z)/18:4(6Z,9Z,12Z,15Z)); TG(18:4(6Z,9Z,12Z,15Z)/22:2(13Z,16Z)/20:4(8Z,11Z,14Z,17Z)); TG(18:4(6Z,9Z,12Z,15Z)/22:2(13Z,16Z)/20:5(5Z,8Z,11Z,14Z,17Z)); TG(18:4(6Z,9Z,12Z,15Z)/22:2(13Z,16Z)/22:5(7Z,10Z,13Z,16Z,19Z)); TG(18:4(6Z,9Z,12Z,15Z)/22:2(13Z,16Z)/22:6(4Z,7Z,10Z,13Z,16Z,19Z)); TG(18:4(6Z,9Z,12Z,15Z)/22:2(13Z,16Z)/O-18:0); TG(18:4(6Z,9Z,12Z,15Z)/22:4(7Z,10Z,13Z,16Z)/18:4(6Z,9Z,12Z,15Z)); TG(18:4(6Z,9Z,12Z,15Z)/22:4(7Z,10Z,13Z,16Z)/20:4(8Z,11Z,14Z,17Z)); TG(18:4(6Z,9Z,12Z,15Z)/22:4(7Z,10Z,13Z,16Z)/20:5(5Z,8Z,11Z,14Z,17Z)); TG(18:4(6Z,9Z,12Z,15Z)/22:4(7Z,10Z,13Z,16Z)/22:5(7Z,10Z,13Z,16Z,19Z)); TG(18:4(6Z,9Z,12Z,15Z)/22:4(7Z,10Z,13Z,16Z)/22:6(4Z,7Z,10Z,13Z,16Z,19Z)); TG(18:4(6Z,9Z,12Z,15Z)/22:4(7Z,10Z,13Z,16Z)/O-18:0); TG(18:4(6Z,9Z,12Z,15Z)/22:5(4Z,7Z,10Z,13Z,16Z)/18:4(6Z,9Z,12Z,15Z)); TG(18:4(6Z,9Z,12Z,15Z)/22:5(4Z,7Z,10Z,13Z,16Z)/20:4(8Z,11Z,14Z,17Z)); TG(18:4(6Z,9Z,12Z,15Z)/22:5(4Z,7Z,10Z,13Z,16Z)/20:5(5Z,8Z,11Z,14Z,17Z)); TG(18:4(6Z,9Z,12Z,15Z)/22:5(4Z,7Z,10Z,13Z,16Z)/22:5(7Z,10Z,13Z,16Z,19Z)); TG(18:4(6Z,9Z,12Z,15Z)/22:5(4Z,7Z,10Z,13Z,16Z)/22:6(4Z,7Z,10Z,13Z,16Z,19Z)); TG(18:4(6Z,9Z,12Z,15Z)/22:5(4Z,7Z,10Z,13Z,16Z)/O-18:0); TG(18:4(6Z,9Z,12Z,15Z)/18:3(9Z,12Z,15Z)/18:4(6Z,9Z,12Z,15Z)); TG(18:4(6Z,9Z,12Z,15Z)/18:3(9Z,12Z,15Z)/20:4(8Z,11Z,14Z,17Z)); TG(18:4(6Z,9Z,12Z,15Z)/18:3(9Z,12Z,15Z)/20:5(5Z,8Z,11Z,14Z,17Z)); TG(18:4(6Z,9Z,12Z,15Z)/18:3(9Z,12Z,15Z)/22:5(7Z,10Z,13Z,16Z,19Z)); TG(18:4(6Z,9Z,12Z,15Z)/18:3(9Z,12Z,15Z)/22:6(4Z,7Z,10Z,13Z,16Z,19Z)); TG(18:4(6Z,9Z,12Z,15Z)/18:3(9Z,12Z,15Z)/O-18:0); TG(18:4(6Z,9Z,12Z,15Z)/18:4(6Z,9Z,12Z,15Z)/18:4(6Z,9Z,12Z,15Z)); TG(18:4(6Z,9Z,12Z,15Z)/18:4(6Z,9Z,12Z,15Z)/20:4(8Z,11Z,14Z,17Z)); TG(18:4(6Z,9Z,12Z,15Z)/18:4(6Z,9Z,12Z,15Z)/20:5(5Z,8Z,11Z,14Z,17Z)); TG(18:4(6Z,9Z,12Z,15Z)/18:4(6Z,9Z,12Z,15Z)/22:5(7Z,10Z,13Z,16Z,19Z)); TG(18:4(6Z,9Z,12Z,15Z)/18:4(6Z,9Z,12Z,15Z)/22:6(4Z,7Z,10Z,13Z,16Z,19Z)); TG(18:4(6Z,9Z,12Z,15Z)/18:4(6Z,9Z,12Z,15Z)/O-18:0); TG(18:4(6Z,9Z,12Z,15Z)/20:4(8Z,11Z,14Z,17Z)/18:4(6Z,9Z,12Z,15Z)); TG(18:4(6Z,9Z,12Z,15Z)/20:4(8Z,11Z,14Z,17Z)/20:4(8Z,11Z,14Z,17Z)); TG(18:4(6Z,9Z,12Z,15Z)/20:4(8Z,11Z,14Z,17Z)/20:5(5Z,8Z,11Z,14Z,17Z)); TG(18:4(6Z,9Z,12Z,15Z)/20:4(8Z,11Z,14Z,17Z)/22:5(7Z,10Z,13Z,16Z,19Z)); TG(18:4(6Z,9Z,12Z,15Z)/20:4(8Z,11Z,14Z,17Z)/22:6(4Z,7Z,10Z,13Z,16Z,19Z)); TG(18:4(6Z,9Z,12Z,15Z)/20:4(8Z,11Z,14Z,17Z)/O-18:0); TG(18:4(6Z,9Z,12Z,15Z)/20:5(5Z,8Z,11Z,14Z,17Z)/18:4(6Z,9Z,12Z,15Z)); TG(18:4(6Z,9Z,12Z,15Z)/20:5(5Z,8Z,11Z,14Z,17Z)/20:4(8Z,11Z,14Z,17Z)); TG(18:4(6Z,9Z,12Z,15Z)/20:5(5Z,8Z,11Z,14Z,17Z)/20:5(5Z,8Z,11Z,14Z,17Z)); TG(18:4(6Z,9Z,12Z,15Z)/20:5(5Z,8Z,11Z,14Z,17Z)/22:5(7Z,10Z,13Z,16Z,19Z)); TG(18:4(6Z,9Z,12Z,15Z)/20:5(5Z,8Z,11Z,14Z,17Z)/22:6(4Z,7Z,10Z,13Z,16Z,19Z)); TG(18:4(6Z,9Z,12Z,15Z)/20:5(5Z,8Z,11Z,14Z,17Z)/O-18:0); TG(18:4(6Z,9Z,12Z,15Z)/22:5(7Z,10Z,13Z,16Z,19Z)/18:4(6Z,9Z,12Z,15Z))